Fructose and mannose metabolism in an organism or community that the file does not name
Subsystem of SRR9220541.asm1 (Gibbons-Lab/2021_microbiome_course_data), a genome-scale metabolic model of an organism or community that the file does not name. It holds 8 reactions and 15 genes.
The model file names no subsystems; reactions are grouped by the subsystem or pathway that their identifiers have in BiGG, VMH, KEGG or MetaCyc, so a group may be only a fragment of its pathway.

reaction | equation | compartment | EC | gene rule | PMID
A6PAG | ATP + D-Galactose -> ADP + D-Galactose 6-phosphate + H+ | cytosol | - | k141_266_26 | -
CD6P | CTP + D-Fructose 6-phosphate -> CDP + D-Fructose 1,6-bisphosphate + H+ | cytosol | - | k141_23_18 | -
FBA2: D Fructose 1 phosphate D glyceraldehyde 3 phosphate lyase | D-Fructose 1-phosphate <-> Dihydroxyacetone phosphate + D-Glyceraldehyde | cytosol | 4.1.2.13 | k141_179_13 or k141_260_3 or k141_274_3 or k141_325_7 or k141_92_41 | -
ID6P | D-Fructose 6-phosphate + ITP -> D-Fructose 1,6-bisphosphate + H+ + IDP | cytosol | - | k141_23_18 | -
MAN1PT: Mannose 1 phosphate guanylyltransferase | GTP + H+ + D-Mannose 1-phosphate -> GDP-D-mannose + Diphosphate | cytosol | 2.7.7.13 | k141_185_89 or k141_242_43 or k141_242_53 | -
RMNt: L-rhamnose transport via proton symport | H+ [extracellular space] + L-Rhamnose [extracellular space] -> H+ [cytosol] + L-Rhamnose [cytosol] | several | - | k141_176_83 | -
SBTD_D2: D sorbitol dehydrogenase  D fructose producing | NAD+ + D-Sorbitol -> D-Fructose + H+ + NADH | cytosol | 1.1.1.14, 1.1.1.15 | k141_176_82 or k141_176_84 or k141_21_33 or k141_325_47 | -
r0191: UTP:D-fructose-6-phosphate 1-phosphotransferase EC:2.7.1.11 | D-Fructose 6-phosphate + UTP -> D-Fructose 1,6-bisphosphate + H+ + UDP | cytosol | - | k141_23_18 | -